One subsystem of 469618.10 (emmamglass/ProbioticsAndWomensHealth), a genome-scale metabolic model of Fusobacterium varium ATCC 27725: 11 reactions and 12 genes.
The model file names no subsystems; reactions are grouped by the subsystem or pathway that their identifiers have in BiGG, VMH, KEGG or MetaCyc, so a group may be only a fragment of its pathway.
Gene identifiers with a prefix, such as mtuh:I917_06110, appear to be sequence matches in KEGG and can belong to other species.

- H2O + GTP -> 8-amino-2,12,12-trihydroxy-4,4a,5a,6,9,10,11,11a,12,12a-decahydro-[1,3,2]dioxaphosphinino[4',5':5,6]pyrano[3,2-g]pteridine 2-oxide + PPi + H+ in the cytosol. Molybdenum Cofactor Biosynthesis Protein 1 (EC 4.1.99.18), encoded by mtuh:I917_06110 or hcv:FTV88_2809 or mfun:GXM21_01325 or swp:swp_5009 or fva:FV113G1_14010.
- H2O + GTP -> Formamidopyrimidine nucleoside triphosphate + H+ in the cytosol. Gtp 8,9-Hydrolase (EC 3.5.4.16), encoded by ful:C4N20_06915 or ful:C4N20_09500.
- H2O + Formamidopyrimidine nucleoside triphosphate <-> Formate + 2,5-Diaminopyrimidine nucleoside triphosphate + H+ in the cytosol. Formamidopyrimidine Nucleoside Triphosphate Amidohydrolase (EC 3.5.4.16), encoded by ful:C4N20_06915 or ful:C4N20_09500.
- 2,5-Diaminopyrimidine nucleoside triphosphate <-> 2,5-Diamino-6-(5'-triphosphoryl-3',4'-trihydroxy-2'-oxopentyl)- amino-4-oxopyrimidine in the cytosol. 2,5-Diaminopyrimidine Nucleoside Triphosphate Mutase (EC 3.5.4.16), encoded by ful:C4N20_06915 or ful:C4N20_09500.
- 2,5-Diamino-6-(5'-triphosphoryl-3',4'-trihydroxy-2'-oxopentyl)- amino-4-oxopyrimidine -> 7,8-Dihydroneopterin 3'-triphosphate + H2O in the cytosol. 2-Amino-4-Hydroxy-6-(Erythro-1,2,3-Trihydroxypropyl) Dihydropteridine Triphosphate Hydrolase (EC 3.5.4.16), encoded by ful:C4N20_06915 or ful:C4N20_09500.
- 3 H2O + 7,8-Dihydroneopterin 3'-triphosphate -> 3 Phosphate + 2 H+ + Dihydroneopterin in the cytosol. 2-Amino-4-Hydroxy-6-(Erythro-1,2,3-Trihydroxypropyl) Dihydropteridine Triphosphate Phosphohydrolase (Alkaline Optimum) (EC 3.1.3.1), encoded by fva:FV113G1_35080.
- Dihydroneopterin <-> Glycolaldehyde + 6-hydroxymethyl dihydropterin in the cytosol. Dihydroneopterin Aldolase (EC 4.1.2.25), encoded by ful:C4N20_09505.
- 6-hydroxymethyl dihydropterin + ATP <-> 2-Amino-4-hydroxy-6-hydroxymethyl-7-8-dihydropteridinediphosphate + AMP + 2 H+ in the cytosol. 2-amino-4-hydroxy-6-hydroxymethyldihydropteridine diphosphokinase (EC 2.7.6.3), encoded by ful:C4N20_09505.
- ABEE + 2-Amino-4-hydroxy-6-hydroxymethyl-7-8-dihydropteridinediphosphate -> PPi + Dihydropteroate in the cytosol. (2-amino-4-hydroxy-7,8-dihydropteridin-6-yl)methyl-diphosphate:4-aminobenzoate 2-amino-4-hydroxydihydropteridine-6-methenyltransferase (EC 2.5.1.15), encoded by fva:FV113G1_28510.
- Dihydropteroate + ATP + L-Glutamate -> Dihydrofolate + ADP + Phosphate + H+ in the cytosol. 7,8-dihydrofolate synthetase (EC 6.3.2.12, 6.3.2.17), encoded by fva:FV113G1_14150 or aoc:Aocu_06810.
- ABEE + 6-hydroxymethyl dihydropterin <-> H2O + Dihydropteroate in the cytosol. 2-Amino-4-hydroxy-6-hydroxymethyl-7,8-dihydropteridine:4- (EC 2.5.1.15), encoded by fva:FV113G1_28510.

Subsystem: Folate biosynthesis